blankName (saracardoso/Metabolic_Models): Bile acid recycling
Organism: Homo sapiens
33 reactions and 16 genes.

1. MAR01847, EC 3.1.6.2
   H2O + sulfoglycolithocholate → glycolithocholate + H+ + sulfate  (cytosol)
   Genes: STS
   Evidence: PMID 1606923, 10049998 Closed in the default model.

2. MAR01848, EC 6.2.1.7
   AMP + choloyl-CoA + PPi ⇌ ATP + cholate + CoA  (endoplasmic reticulum)
   Genes: SLC27A5 or SLC27A2
   Evidence: PMID 10749848, 10884298, 438652
   Rhea 23535, 23532; KEGG R02794; MetaNetX MNXR105352, MNXR107728

3. MAR01875
   cholate [extracellular] + GSH [cytosol] + HCO3- [cytosol] → cholate [cytosol] + GSH [extracellular] + HCO3- [extracellular]
   Genes: SLC7A9 or SLCO1A2 or SLCO1B3
   Evidence: PMID 11076394, 11076396, 14579113
   MetaNetX MNXR106036 Closed in the default model.

4. MAR01881
   cholate [extracellular] + HCO3- [cytosol] + S-glutathionyl-2-4-dinitrobenzene [cytosol] ⇌ cholate [cytosol] + HCO3- [extracellular] + S-glutathionyl-2-4-dinitrobenzene [extracellular]
   Genes: SLC7A9 or SLCO1A2 or SLCO1B3
   Evidence: PMID 11076394, 11076396, 14579113
   MetaNetX MNXR106049

5. MAR01882
   cholate [extracellular] + HCO3- [cytosol] + S-glutathionyl-ethacrynic acid [cytosol] ⇌ cholate [cytosol] + HCO3- [extracellular] + S-glutathionyl-ethacrynic acid [extracellular]
   Genes: SLC7A9 or SLCO1A2 or SLCO1B3
   Evidence: PMID 11076394, 11076396, 14579113
   MetaNetX MNXR106050

6. MAR01876
   glycocholate [extracellular] + GSH [cytosol] + HCO3- [cytosol] ⇌ glycocholate [cytosol] + GSH [extracellular] + HCO3- [extracellular]
   Genes: SLC7A9 or SLCO1A2 or SLCO1B3
   Evidence: PMID 11076394, 11076396, 14579113
   MetaNetX MNXR106037

7. MAR01868
   ATP [cytosol] + glycocholate [cytosol] + H2O [cytosol] → ADP [cytosol] + glycocholate [extracellular] + H+ [cytosol] + Pi [cytosol]
   Genes: ABCB11 or ABCC3 or ABCC4 or SLC51A or SLC51B or ABCC11
   Evidence: PMID 12663868, 17404808, 11076396
   Rhea 50057, 50056; MetaNetX MNXR100072 Closed in the default model.

8. MAR01862
   glycocholate [extracellular] + Na+ [extracellular] → glycocholate [cytosol] + Na+ [cytosol]
   Genes: SLC10A1 or SLC10A2
   Evidence: PMID 15297262 Closed in the default model.

9. MAR01863
   glycocholate [extracellular] + 2 Na+ [extracellular] → glycocholate [cytosol] + 2 Na+ [cytosol]
   Genes: SLC10A1 or SLC10A2
   Evidence: PMID 11076396, 11819755, 17404808, 6384004
   MetaNetX MNXR100071 Closed in the default model.

10. MAR01883
   glutathionyl-leukotriene C4 [cytosol] + glycocholate [extracellular] + HCO3- [cytosol] → glutathionyl-leukotriene C4 [extracellular] + glycocholate [cytosol] + HCO3- [extracellular]
   Genes: SLC7A9 or SLCO1A2 or SLCO1B3
   Evidence: PMID 11076394, 11076396, 14579113
   MetaNetX MNXR106051 Closed in the default model.

11. MAR01877
   GSH [cytosol] + HCO3- [cytosol] + taurocholate [extracellular] ⇌ GSH [extracellular] + HCO3- [extracellular] + taurocholate [cytosol]
   Genes: SLC7A9 or SLCO1A2 or SLCO1B3
   Evidence: PMID 11076394, 11076396, 14579113
   MetaNetX MNXR106038

12. MAR01879
   GSH [cytosol] + HCO3- [cytosol] + taurochenodeoxycholate [extracellular] ⇌ GSH [extracellular] + HCO3- [extracellular] + taurochenodeoxycholate [cytosol]
   Genes: SLC7A9 or SLCO1A2 or SLCO1B3
   Evidence: PMID 11076394, 11076396, 14579113
   MetaNetX MNXR106039

13. MAR01887
   chenodiol [extracellular] + HCO3- [cytosol] + S-glutathionyl-2-4-dinitrobenzene [cytosol] ⇌ chenodiol [cytosol] + HCO3- [extracellular] + S-glutathionyl-2-4-dinitrobenzene [extracellular]
   Genes: SLC7A9 or SLCO1A2 or SLCO1B3
   Evidence: PMID 11076394, 11076396, 14579113
   MetaNetX MNXR106055

14. MAR01853
   ATP [cytosol] + chenodiol [cytosol] + H2O [cytosol] → ADP [cytosol] + chenodiol [extracellular] + H+ [cytosol] + Pi [cytosol]
   Genes: ABCC2 or ABCC1
   Evidence: PMID 14716480, 15209530, 15297262
   MetaNetX MNXR105414 Closed in the default model.

15. MAR01864
   chenodiol [extracellular] + 2 Na+ [extracellular] → chenodiol [cytosol] + 2 Na+ [cytosol]
   Genes: SLC10A1 or SLC10A2
   Evidence: PMID 11076396, 11819755, 17404808, 6384004
   MetaNetX MNXR105478 Closed in the default model.

16. MAR01886
   chenodiol [extracellular] + glutathionyl-leukotriene C4 [cytosol] + HCO3- [cytosol] → chenodiol [cytosol] + glutathionyl-leukotriene C4 [extracellular] + HCO3- [extracellular]
   Genes: SLC7A9 or SLCO1A2 or SLCO1B3
   Evidence: PMID 11076394, 11076396, 14579113
   MetaNetX MNXR106054 Closed in the default model.

17. MAR01888
   chenodiol [extracellular] + HCO3- [cytosol] + S-glutathionyl-ethacrynic acid [cytosol] → chenodiol [cytosol] + HCO3- [extracellular] + S-glutathionyl-ethacrynic acid [extracellular]
   Genes: SLC7A9 or SLCO1A2 or SLCO1B3
   Evidence: PMID 11076394, 11076396, 14579113
   MetaNetX MNXR106056 Closed in the default model.

18. MAR01872
   ATP [cytosol] + H2O [cytosol] + taurochenodeoxycholate [cytosol] → ADP [cytosol] + H+ [cytosol] + Pi [cytosol] + taurochenodeoxycholate [extracellular]
   Genes: ABCB11 or ABCC1 or ABCC3 or ABCC4 or SLC51A or SLC51B
   Evidence: PMID 12663868, 17404808, 11076396
   Rhea 50065, 50064 Closed in the default model.

19. MAR01866
   2 Na+ [extracellular] + taurochenodeoxycholate [extracellular] → 2 Na+ [cytosol] + taurochenodeoxycholate [cytosol]
   Genes: SLC10A1 or SLC10A2
   Evidence: PMID 11076396, 11819755, 17404808, 6384004
   MetaNetX MNXR105479 Closed in the default model.

20. MAR01892
   glutathionyl-leukotriene C4 [cytosol] + HCO3- [cytosol] + taurochenodeoxycholate [extracellular] → glutathionyl-leukotriene C4 [extracellular] + HCO3- [extracellular] + taurochenodeoxycholate [cytosol]
   Genes: SLC7A9 or SLCO1A2 or SLCO1B3
   Evidence: PMID 11076394, 11076396, 14579113
   MetaNetX MNXR106060 Closed in the default model.

21. MAR01893
   HCO3- [cytosol] + S-glutathionyl-2-4-dinitrobenzene [cytosol] + taurochenodeoxycholate [extracellular] → HCO3- [extracellular] + S-glutathionyl-2-4-dinitrobenzene [extracellular] + taurochenodeoxycholate [cytosol]
   Genes: SLC7A9 or SLCO1A2 or SLCO1B3
   Evidence: PMID 11076394, 11076396, 14579113
   MetaNetX MNXR106061 Closed in the default model.

22. MAR01894
   HCO3- [cytosol] + S-glutathionyl-ethacrynic acid [cytosol] + taurochenodeoxycholate [extracellular] → HCO3- [extracellular] + S-glutathionyl-ethacrynic acid [extracellular] + taurochenodeoxycholate [cytosol]
   Genes: SLC7A9 or SLCO1A2 or SLCO1B3
   Evidence: PMID 11076394, 11076396, 14579113
   MetaNetX MNXR106062 Closed in the default model.

23. MAR01870
   ATP [cytosol] + H2O [cytosol] + taurocholate [cytosol] → ADP [cytosol] + H+ [cytosol] + Pi [cytosol] + taurocholate [extracellular]
   Genes: ABCB11 or ABCC3 or ABCC4 or SLC51A or SLC51B or ABCC11
   Evidence: PMID 12663868, 17404808, 11076396
   Rhea 50053, 50052; MetaNetX MNXR104744 Closed in the default model.

24. MAR01865
   2 Na+ [extracellular] + taurocholate [extracellular] → 2 Na+ [cytosol] + taurocholate [cytosol]
   Genes: SLC10A1 or SLC10A2
   Evidence: PMID 11076396, 11819755, 17404808, 6384004
   MetaNetX MNXR104743 Closed in the default model.

25. MAR01889
   glutathionyl-leukotriene C4 [cytosol] + HCO3- [cytosol] + taurocholate [extracellular] → glutathionyl-leukotriene C4 [extracellular] + HCO3- [extracellular] + taurocholate [cytosol]
   Genes: SLC7A9 or SLCO1A2 or SLCO1B3
   Evidence: PMID 11076394, 11076396, 14579113
   MetaNetX MNXR106057 Closed in the default model.

26. MAR01890
   HCO3- [cytosol] + S-glutathionyl-2-4-dinitrobenzene [cytosol] + taurocholate [extracellular] → HCO3- [extracellular] + S-glutathionyl-2-4-dinitrobenzene [extracellular] + taurocholate [cytosol]
   Genes: SLC7A9 or SLCO1A2 or SLCO1B3
   Evidence: PMID 11076394, 11076396, 14579113
   MetaNetX MNXR106058 Closed in the default model.

27. MAR01891
   HCO3- [cytosol] + S-glutathionyl-ethacrynic acid [cytosol] + taurocholate [extracellular] → HCO3- [extracellular] + S-glutathionyl-ethacrynic acid [extracellular] + taurocholate [cytosol]
   Genes: SLC7A9 or SLCO1A2 or SLCO1B3
   Evidence: PMID 11076394, 11076396, 14579113
   MetaNetX MNXR106059 Closed in the default model.

28. MAR01884
   glycocholate [extracellular] + HCO3- [cytosol] + S-glutathionyl-2-4-dinitrobenzene [cytosol] → glycocholate [cytosol] + HCO3- [extracellular] + S-glutathionyl-2-4-dinitrobenzene [extracellular]
   Genes: SLC7A9 or SLCO1A2 or SLCO1B3
   Evidence: PMID 11076394, 11076396, 14579113
   MetaNetX MNXR106052 Closed in the default model.

29. MAR01885
   glycocholate [extracellular] + HCO3- [cytosol] + S-glutathionyl-ethacrynic acid [cytosol] → glycocholate [cytosol] + HCO3- [extracellular] + S-glutathionyl-ethacrynic acid [extracellular]
   Genes: SLC7A9 or SLCO1A2 or SLCO1B3
   Evidence: PMID 11076394, 11076396, 14579113
   MetaNetX MNXR106053 Closed in the default model.

30. MAR01880
   cholate [extracellular] + glutathionyl-leukotriene C4 [cytosol] + HCO3- [cytosol] → cholate [cytosol] + glutathionyl-leukotriene C4 [extracellular] + HCO3- [extracellular]
   Genes: SLC7A9 or SLCO1A2 or SLCO1B3
   Evidence: PMID 11076394, 11076396, 14579113
   MetaNetX MNXR106048 Closed in the default model.

31. MAR01896
   ATP [cytosol] + bilirubin-bisglucuronoside [cytosol] + H2O [cytosol] → ADP [cytosol] + bilirubin-bisglucuronoside [extracellular] + H+ [cytosol] + Pi [cytosol]
   Genes: ABCC2 or ABCC1 or ABCC3
   Evidence: PMID 16983557, 16847695
   MetaNetX MNXR96252 Closed in the default model.

32. MAR01867
   glycochenodeoxycholate [extracellular] + 2 Na+ [extracellular] → glycochenodeoxycholate [cytosol] + 2 Na+ [cytosol]
   Genes: SLC10A1 or SLC10A2
   Evidence: PMID 11076396, 11819755, 17404808, 6384004
   MetaNetX MNXR105480 Closed in the default model.

33. MAR01874
   ATP [cytosol] + glycochenodeoxycholate [cytosol] + H2O [cytosol] → ADP [cytosol] + glycochenodeoxycholate [extracellular] + H+ [cytosol] + Pi [cytosol]
   Genes: ABCB11 or ABCC3 or ABCC4 or SLC51A or SLC51B
   Evidence: PMID 12663868, 17404808, 11076396
   Rhea 50061, 50060 Closed in the default model.

Genes: STS, SLC27A5, SLC27A2, ABCC2, ABCC1, SLC10A1, SLC10A2, ABCB11, ABCC3, ABCC4, SLC51A, SLC51B, ABCC11, SLC7A9, SLCO1A2, SLCO1B3